Path2Models BMID000000141505: Novobiocin biosynthesis
Organism: Citrobacter koseri (strain ATCC BAA-895 / CDC 4225-83 / SGSC4696)
2 reactions and 5 genes.
The model assigns no subsystems; reactions are grouped by the KEGG pathway of their KEGG reaction, so a group may be only a fragment of its pathway. Arrows are two-way because the pipeline did not curate directions.

1. L-tyrosine:2-oxoglutarate aminotransferase, EC 2.6.1.1, 2.6.1.5, 2.6.1.57, 2.6.1.9
   2-oxoglutarate + L-tyrosine zwitterion ⇌ 3-(4-hydroxyphenyl)pyruvate + L-glutamate  (intracellular)
   Genes: aspC or hisC or tyrB
   KEGG R00734

2. Prephenate:NAD+ oxidoreductase(decarboxylating), EC 1.3.1.12, 1.3.1.43, 1.3.1.52
   prephenate + NAD(+) ⇌ NADH(2-) + CO(2) + 3-(4-hydroxyphenyl)pyruvate  (intracellular)
   Genes: tyrA or MetaCyc_GJ8L_3911_MONOMER
   KEGG R01728